AGORA2 Escherichia coli KTE235: Vitamin B6 metabolism
Organism: Escherichia coli KTE235
15 reactions and 19 genes.

reaction | equation | compartment | EC | gene rule | PMID
E4PD: Erythrose 4-phosphate dehydrogenase | D-Erythrose 4-phosphate + Water + Nicotinamide adenine dinucleotide <=> 4-Phospho-D-erythronate + 2 proton + Nicotinamide adenine dinucleotide - reduced | cytosol | 1.2.1.72 | 1181779.3.1181.peg | -
PERD: Erythronate 4-phosphate (4per) dehydrogenase | 4-Phospho-D-erythronate + Nicotinamide adenine dinucleotide <=> proton + Nicotinamide adenine dinucleotide - reduced + 2-Oxo-3-hydroxy-4-phosphobutanoate | cytosol | 1.1.1.290 | 1181779.3.2184_3.peg | -
OHPBAT: O-Phospho-4-hydroxy-L-threonine:2-oxoglutarate aminotransferase | L-glutamate + 2-Oxo-3-hydroxy-4-phosphobutanoate <=> 2-Oxoglutarate + O-Phospho-4-hydroxy-L-threonine | cytosol | 2.6.1.52 | 1181779.3.597.peg | -
4HTHRS: 4-Hydroxy-L-threonine synthase | Water + O-Phospho-4-hydroxy-L-threonine => 4-Hydroxy-L-threonine + hydrogenphosphate | cytosol | 4.2.3.1 | A195_RS02915 or WP_000781055.1 | -
PHTHRDH: NAD-dependent threonine 4-phosphate dehydrogenase | Nicotinamide adenine dinucleotide + O-Phospho-4-hydroxy-L-threonine <=> 2-Amino-3-oxo-4-phosphonooxybutyrate + proton + Nicotinamide adenine dinucleotide - reduced | cytosol | 1.1.1.262 | 1181779.3.4644_6.peg | -
AMOPBHL: 4-hydroxythreonine-4-phosphate dehydrogenase | 2-Amino-3-oxo-4-phosphonooxybutyrate + proton => 3-Amino-2-oxopropyl phosphate + Carbon dioxide | cytosol | 1.1.1.262 | WP_000241280.1 or A195_RS02685 | -
PDX5PSYN: pyridoxine 5-phosphate synthase | 3-Amino-2-oxopropyl phosphate + 1-deoxy-D-xylulose 5-phosphate => 2 Water + proton + Pyridoxine 5-phosphate + hydrogenphosphate | cytosol | 2.6.99.2 | 1181779.3.2462.peg | -
PDX5PO: Pyridoxine 5-Phosphate Oxidase | O2 + Pyridoxine 5-phosphate => Hydrogen peroxide + Pyridoxal 5-phosphate | cytosol | 1.4.3.5 | 1181779.3.1441.peg | -
PYDXPP: Pyridoxal 5-Phosphate Phosphatase | Water + Pyridoxal 5-phosphate => hydrogenphosphate + Pyridoxal | cytosol | 3.1.3.74 | 1181779.3.393_16.peg | -
PYDXK: Pyridoxal Kinase | ATP + Pyridoxal => ADP + proton + Pyridoxal 5-phosphate | cytosol | 2.7.1.35 | 1181779.3.1439_11.peg or 1181779.3.2264_11.peg | -
PDX5PO2: pyridoxine 5-phosphate oxidase (anaerboic | Nicotinamide adenine dinucleotide + Pyridoxine 5-phosphate => proton + Nicotinamide adenine dinucleotide - reduced + Pyridoxal 5-phosphate | cytosol | 1.4.3.5 | - | -
POTOR: 4-(phosphonooxy)threonine:NAD oxidoreductase | Nicotinamide adenine dinucleotide + O-Phospho-4-hydroxy-L-threonine <=> 3-Amino-2-oxopropyl phosphate + Carbon dioxide + Nicotinamide adenine dinucleotide - reduced | cytosol | - | A195_RS02685 or WP_000241280.1 | -
PYDAMK: Pyridoxamine Kinase | ATP + Pyridoxamine => ADP + proton + Pyridoxamine 5-phosphate | cytosol | 2.7.1.35 | (A195_RS13920 or A195_RS17875 or WP_001302086.1) or (A195_RS02920 or WP_000241652.1) | -
PYAM5POr: Pyridoxamine 5-Phosphate Oxidase | Water + O2 + Pyridoxamine 5-phosphate => Hydrogen peroxide + Ammonium + Pyridoxal 5-phosphate | cytosol | 1.4.3.5 | A195_RS17865 | -
PYDXNK: Pyridoxine Kinase | ATP + Pyridoxine => ADP + proton + Pyridoxine 5-phosphate | cytosol | 2.7.1.35 | (A195_RS17875 or A195_RS13920 or WP_001302086.1) or (A195_RS02920 or WP_000241652.1) | -